Cardiolipin Biosynthesis CL(18:2(9Z,12Z)/20:0/20:0/20:4(8Z,11Z,14Z,17Z)) (SMP0099782, PW100805)

Organism: Drosophila melanogaster
Category: Metabolic

Summary
Cardiolipin (CL) is an important component of the inner mitochondrial membrane where it constitutes about 20% of the total lipid composition. It is essential for the optimal function of numerous enzymes that are involved in mitochondrial energy metabolism (Wikipedia). Cardiolipin biosynthesis occurs mainly in the mitochondria, but there also exists an alternative synthesis route for CDP-diacylglycerol that takes place in the endoplasmic reticulum. This second route may supplement this pathway. All membrane-localized enzymes are coloured dark green in the image. First, dihydroxyacetone phosphate (or glycerone phosphate) from glycolysis is used by the cytosolic enzyme glycerol-3-phosphate dehydrogenase [NAD(+)] to synthesize sn-glycerol 3-phosphate. Second, the mitochondrial outer membrane enzyme glycerol-3-phosphate acyltransferase esterifies an acyl-group to the sn-1 position of sn-glycerol 3-phosphate to form 1-acyl-sn-glycerol 3-phosphate (lysophosphatidic acid or LPA). Third, the enzyme 1-acyl-sn-glycerol-3-phosphate acyltransferase converts LPA into phosphatidic acid (PA or 1,2-diacyl-sn-glycerol 3-phosphate) by esterifying an acyl-group to the sn-2 position of the glycerol backbone. PA is then transferred to the inner mitochondrial membrane to continue cardiolipin synthesis. Fourth, magnesium-dependent phosphatidate cytidylyltransferase catalyzes the conversion of PA into CDP-diacylglycerol. Fifth, CDP-diacylglycerol--glycerol-3-phosphate 3-phosphatidyltransferase synthesizes phosphatidylglycerophosphate (PGP). Sixth, phosphatidylglycerophosphatase and protein-tyrosine phosphatase dephosphorylates PGP to form phosphatidylglycerol (PG). Last, cardiolipin synthase catalyzes the synthesis of cardiolipin by transferring a phosphatidyl group from a second CDP-diacylglycerol to PG. It requires a divalent metal cation cofactor.

Reactions
1. NADH + Dihydroxyacetone phosphate + Hydrogen Ion => NAD + Glycerol 3-phosphate; catalyst: Glycerol-3-phosphate dehydrogenase [NAD(+)], cytoplasmic (Gpdh)
2. Linoleoyl-CoA + Glycerol 3-phosphate => Coenzyme A + LPA(18:2(9Z,12Z)/0:0); catalyst: BcDNA.GH07066 (mino)
3. Eicosanoyl-CoA + LPA(18:2(9Z,12Z)/0:0) => Coenzyme A + PA(18:2(9Z,12Z)/20:0); catalyst: 1-acyl-sn-glycerol-3-phosphate acyltransferase (Agpat1)
4. Transport: PA(18:2(9Z,12Z)/20:0) [Mitochondrial Outer Membrane] => PA(18:2(9Z,12Z)/20:0) [Mitochondrial Inner Membrane]
5. PA(18:2(9Z,12Z)/20:0) + Cytidine triphosphate => CDP-DG(18:2(9Z,12Z)/20:0) + Pyrophosphate; catalyst: Phosphatidate cytidylyltransferase (CdsA-RA); EC 2.7.7.41
6. CDP-DG(18:2(9Z,12Z)/20:0) + Glycerol 3-phosphate => PGP(18:2(9Z,12Z)/20:0) + Cytidine monophosphate; catalyst: CDP-diacylglycerol--glycerol-3-phosphate 3-phosphatidyltransferase (PL D); EC 2.7.8.5
7. PGP(18:2(9Z,12Z)/20:0) + Water => PG(18:2(9Z,12Z)/20:0) + Phosphate; catalyst: Phosphatidylglycerophosphatase and protein-tyrosine phosphatase 1 (PTPMT1)
8. PG(18:2(9Z,12Z)/20:0) + CDP-DG(20:0/20:4(8Z,11Z,14Z,17Z)) => Cytidine monophosphate + CL(18:2(9Z,12Z)/20:0/20:0/20:4(8Z,11Z,14Z,17Z)); catalyst: Probable cardiolipin synthase (CMP-forming) (CLS)

Linked pathways
Glycolysis via Dihydroxyacetone phosphate

Proteins
Phosphatidate cytidylyltransferase (CdsA-RA, B6IDT4); BcDNA.GH07066 (mino, Q9Y137); 1-acyl-sn-glycerol-3-phosphate acyltransferase (Agpat1, Q9VYJ4); Glycerol-3-phosphate dehydrogenase [NAD(+)], cytoplasmic (Gpdh, Q9VML0); CDP-diacylglycerol--glycerol-3-phosphate 3-phosphatidyltransferase (PL D, Q9VE36); Phosphatidylglycerophosphatase and protein-tyrosine phosphatase 1 (PTPMT1, Q9VCI6); Probable cardiolipin synthase (CMP-forming) (CLS, Q9VBN4)

Metabolites
CDP-DG(18:2(9Z,12Z)/20:0); CDP-DG(20:0/20:4(8Z,11Z,14Z,17Z)); CL(18:2(9Z,12Z)/20:0/20:0/20:4(8Z,11Z,14Z,17Z)); Coenzyme A; Cytidine monophosphate; Cytidine triphosphate; Dihydroxyacetone phosphate; Eicosanoyl-CoA; Glycerol 3-phosphate; Hydrogen Ion; LPA(18:2(9Z,12Z)/0:0); Linoleoyl-CoA; NAD; NADH; PA(18:2(9Z,12Z)/20:0); PG(18:2(9Z,12Z)/20:0); PGP(18:2(9Z,12Z)/20:0); Phosphate; Pyrophosphate; Water